# Biosynthesis of secondary metabolites - Saccharibacillus brassicae (part 3 of 3)
KEGG pathway saca01110
Organism: Saccharibacillus brassicae (Prokaryotes > Bacteria > Bacilli > Saccharibacillus)
Derived from the reference map by orthology, which does not show that the pathway is active here.

Further reactions:
  L-Glutamate 5-semialdehyde <=> L-Glutamyl 5-phosphate. L-Glutamate 5-semialdehyde + Orthophosphate + NADP+ <=> L-Glutamyl 5-phosphate + NADPH + H+ (R03313, EC 1.2.1.41). Catalysed by glutamate-5-semialdehyde dehydrogenase: FFV09_00490.
  N-Acetyl-L-glutamate 5-semialdehyde <=> N-Acetyl-L-glutamate 5-phosphate. N-Acetyl-L-glutamate 5-semialdehyde + Orthophosphate + NADP+ <=> N-Acetyl-L-glutamate 5-phosphate + NADPH + H+ (R03443, EC 1.2.1.38). Catalysed by N-acetyl-gamma-glutamyl-phosphate reductase: FFV09_08215.
  sn-Glycerol 3-phosphate <=> Glycerone phosphate. sn-Glycerol 3-phosphate + NAD+ <=> Glycerone phosphate + NADH + H+ (R00842, EC 1.1.1.94). Catalysed by glycerol-3-phosphate dehydrogenase (NAD(P)+): FFV09_00790.
  sn-Glycerol 3-phosphate <=> Glycerone phosphate. sn-Glycerol 3-phosphate + NADP+ <=> Glycerone phosphate + NADPH + H+ (R00844, EC 1.1.1.94). Catalysed by glycerol-3-phosphate dehydrogenase (NAD(P)+): FFV09_00790.
  sn-Glycerol 3-phosphate <=> 1-Acyl-sn-glycerol 3-phosphate. Acyl phosphate + sn-Glycerol 3-phosphate <=> 1-Acyl-sn-glycerol 3-phosphate + Orthophosphate (R12241, EC 2.3.1.275). Catalysed by acyl phosphate:glycerol-3-phosphate acyltransferase: plsY (FFV09_00795).
  D-Ribulose 5-phosphate <=> D-Xylulose 5-phosphate (R01529, EC 5.1.3.1). Catalysed by ribulose-phosphate 3-epimerase: FFV09_01905.
  2-Polyprenyl-6-methoxy-1,4-benzoquinone <=> 2-Polyprenyl-3-methyl-6-methoxy-1,4-benzoquinone. 2-Polyprenyl-6-methoxy-1,4-benzoquinone + S-Adenosyl-L-methionine <=> 2-Polyprenyl-3-methyl-6-methoxy-1,4-benzoquinone + S-Adenosyl-L-homocysteine (R08774). Catalysed by demethylmenaquinone methyltransferase / 2-methoxy-6-polyprenyl-1,4-benzoquinol methylase: FFV09_00765.
  D-Fructose 6-phosphate <=> D-Fructose 1,6-bisphosphate. ATP + D-Fructose 6-phosphate <=> ADP + D-Fructose 1,6-bisphosphate (R00756, EC 2.7.1.11). Catalysed by 6-phosphofructokinase 1: pfkA (FFV09_18575).
  D-Fructose 1,6-bisphosphate <=> Glycerone phosphate + D-Glyceraldehyde 3-phosphate (R01068, EC 4.1.2.13). Catalysed by fructose-bisphosphate aldolase, class I: FFV09_14745; fructose-bisphosphate aldolase, class II: fba (FFV09_11125).
  D-Glyceraldehyde 3-phosphate <=> Glycerone phosphate (R01015, EC 5.3.1.1). Catalysed by triosephosphate isomerase (TIM): FFV09_11420.
  D-Glyceraldehyde 3-phosphate <=> 3-Phospho-D-glyceroyl phosphate. D-Glyceraldehyde 3-phosphate + Orthophosphate + NAD+ <=> 3-Phospho-D-glyceroyl phosphate + NADH + H+ (R01061, EC 1.2.1.12). Catalysed by glyceraldehyde 3-phosphate dehydrogenase (phosphorylating): gap (FFV09_11410).
  D-Glyceraldehyde 3-phosphate + D-Fructose 6-phosphate <=> D-Erythrose 4-phosphate + D-Xylulose 5-phosphate. D-Fructose 6-phosphate + D-Glyceraldehyde 3-phosphate <=> D-Erythrose 4-phosphate + D-Xylulose 5-phosphate (R01067, EC 2.2.1.1). Catalysed by transketolase: tkt (FFV09_17175).
  D-Glyceraldehyde 3-phosphate + Sedoheptulose 7-phosphate <=> D-Xylulose 5-phosphate + D-Ribose 5-phosphate. Sedoheptulose 7-phosphate + D-Glyceraldehyde 3-phosphate <=> D-Ribose 5-phosphate + D-Xylulose 5-phosphate (R01641, EC 2.2.1.1). Catalysed by transketolase: tkt.
  D-Ribose 5-phosphate <=> 5-Phospho-alpha-D-ribose 1-diphosphate. ATP + D-Ribose 5-phosphate <=> AMP + 5-Phospho-alpha-D-ribose 1-diphosphate (R01049, EC 2.7.6.1). Catalysed by ribose-phosphate pyrophosphokinase: FFV09_10795, FFV09_11310.
  D-Ribose 5-phosphate <=> D-Ribulose 5-phosphate (R01056, EC 5.3.1.6). Catalysed by ribose 5-phosphate isomerase A: rpiA (FFV09_19245).
  D-Fructose 6-phosphate <=> D-Fructose 1,6-bisphosphate. D-Fructose 1,6-bisphosphate + H2O <=> D-Fructose 6-phosphate + Orthophosphate (R00762, EC 3.1.3.11). Catalysed by fructose-1,6-bisphosphatase II: glpX (FFV09_14555).
  2-Oxoadipate <=> Glutaryl-CoA. 2-Oxoadipate + CoA + NAD+ <=> Glutaryl-CoA + CO2 + NADH + H+ (R01933, EC 1.2.1.-). Catalysed by dihydrolipoyl dehydrogenase: lpdA; 2-oxoglutarate dehydrogenase E2 component (dihydrolipoamide succinyltransferase): odhB.
  Deacetylcephalosporin C <=> Cephalosporin C. Cephalosporin C + H2O <=> Deacetylcephalosporin C + Acetate (R03062, EC 3.1.1.41). Catalysed by cephalosporin-C deacetylase: FFV09_19210.
  Indole <=> L-Tryptophan. L-Serine + Indole <=> L-Tryptophan + H2O (R00674, EC 4.2.1.20). Catalysed by tryptophan synthase alpha chain: FFV09_00695; tryptophan synthase beta chain: trpB.
  meso-2,6-Diaminoheptanedioate <=> L-2-Amino-6-oxoheptanedioate. meso-2,6-Diaminoheptanedioate + NADP+ + H2O <=> L-2-Amino-6-oxoheptanedioate + Ammonia + NADPH + H+ (R02755, EC 1.4.1.16). Catalysed by diaminopimelate dehydrogenase: FFV09_04320.
  Urea <=> Urea-1-carboxylate. ATP + Urea + HCO3- <=> ADP + Orthophosphate + Urea-1-carboxylate (R00774, EC 6.3.4.6). Catalysed by urea/guanidine carboxylase: uca (FFV09_11635).
  Urea-1-carboxylate <=> CO2. Urea-1-carboxylate + H2O <=> 2 CO2 + 2 Ammonia (R00005, EC 3.5.1.54). Catalysed by allophanate hydrolase: atzF (FFV09_11630).
  L-Arginine <=> Agmatine. L-Arginine <=> Agmatine + CO2 (R00566, EC 4.1.1.19). Catalysed by arginine decarboxylase: FFV09_02140.
  Agmatine <=> N-Carbamoylputrescine. Agmatine + H2O <=> N-Carbamoylputrescine + Ammonia (R01416, EC 3.5.3.12). Catalysed by agmatine deiminase: FFV09_22410.
  Agmatine <=> N1-[(S)-3-amino-3-carboxypropyl]agmatine. N1-[(S)-3-amino-3-carboxypropyl]agmatine + NADP+ + H2O <=> Agmatine + L-Aspartate 4-semialdehyde + NADPH + H+ (R13291, EC 1.5.1.55). Catalysed by carboxyaminopropylagmatine dehydrogenase: FFV09_13090.
  N1-[(S)-3-amino-3-carboxypropyl]agmatine <=> N1-(3-Aminopropyl)agmatine. N1-[(S)-3-amino-3-carboxypropyl]agmatine <=> N1-(3-Aminopropyl)agmatine + CO2 (R13284, EC 4.1.1.127). Catalysed by carboxyaminopropylagmatine decarboxylase: nspC (FFV09_13085).
  Prephenate <=> 3-(4-Hydroxyphenyl)pyruvate. Prephenate + NAD+ <=> 3-(4-Hydroxyphenyl)pyruvate + CO2 + NADH + H+ (R01728, EC 1.3.1.12). Catalysed by prephenate dehydrogenase: FFV09_00685.
  Isocitrate <=> Oxalosuccinate. Isocitrate + NADP+ <=> Oxalosuccinate + NADPH + H+ (R01899, EC 1.1.1.42). Catalysed by isocitrate dehydrogenase: FFV09_18005.
  Oxalosuccinate <=> 2-Oxoglutarate. Oxalosuccinate <=> 2-Oxoglutarate + CO2 (R00268, EC 1.1.1.42). Catalysed by isocitrate dehydrogenase: FFV09_18005.
  (S)-Malate <=> Oxaloacetate. (S)-Malate + Quinone <=> Oxaloacetate + Hydroquinone (R00361, EC 1.1.5.4). Catalysed by malate dehydrogenase (quinone): FFV09_10045.
  (S)-Malate <=> Fumarate. (S)-Malate <=> Fumarate + H2O (R01082, EC 4.2.1.2). Catalysed by fumarate hydratase, class II: fumC (FFV09_19230).
  D-Glucose 1-phosphate <=> alpha-D-Glucose 6-phosphate (R00959, EC 5.4.2.2). Catalysed by phosphoglucomutase: FFV09_08425.
  alpha-D-Glucose 6-phosphate <=> beta-D-Glucose 6-phosphate (R02739, EC 5.3.1.9). Catalysed by glucose-6-phosphate isomerase: FFV09_17180.
  beta-D-Glucose 6-phosphate <=> D-Glucono-1,5-lactone 6-phosphate. beta-D-Glucose 6-phosphate + NADP+ <=> D-Glucono-1,5-lactone 6-phosphate + NADPH + H+ (R02736, EC 1.1.1.363, 1.1.1.49). Catalysed by glucose-6-phosphate 1-dehydrogenase: FFV09_06745.
  D-Glucono-1,5-lactone 6-phosphate <=> 6-Phospho-D-gluconate. D-Glucono-1,5-lactone 6-phosphate + H2O <=> 6-Phospho-D-gluconate (R02035, EC 3.1.1.31). Catalysed by 6-phosphogluconolactonase: FFV09_13435, FFV09_19095.
  6-Phospho-D-gluconate <=> D-Ribulose 5-phosphate. 6-Phospho-D-gluconate + NADP+ <=> D-Ribulose 5-phosphate + CO2 + NADPH + H+ (R01528, EC 1.1.1.44). Catalysed by 6-phosphogluconate dehydrogenase: gndA (FFV09_02120), gnd (FFV09_15500).
  6-Phospho-D-gluconate <=> D-Ribulose 5-phosphate. 6-Phospho-D-gluconate + NAD+ <=> D-Ribulose 5-phosphate + CO2 + NADH + H+ (R10221, EC 1.1.1.343). Catalysed by 6-phosphogluconate dehydrogenase: gndA, gnd.
  beta-D-Glucose 6-phosphate <=> D-Glucono-1,5-lactone 6-phosphate. beta-D-Glucose 6-phosphate + NAD+ <=> D-Glucono-1,5-lactone 6-phosphate + NADH + H+ (R10907, EC 1.1.1.363). Catalysed by glucose-6-phosphate 1-dehydrogenase: FFV09_06745.
  alpha-D-Glucose 6-phosphate <=> beta-D-Fructose 6-phosphate (R02740, EC 5.3.1.9). Catalysed by glucose-6-phosphate isomerase: FFV09_17180.
  alpha-D-Glucose 6-phosphate <=> D-Fructose 6-phosphate (R13199, EC 5.3.1.9). Catalysed by glucose-6-phosphate isomerase: FFV09_17180.
  D-Glucose 1-phosphate <=> D-Glucose 6-phosphate (R08639, EC 5.4.2.2). Catalysed by phosphoglucomutase: FFV09_08425.
  D-Glucose 6-phosphate <=> D-Glucose. ATP + D-Glucose <=> ADP + D-Glucose 6-phosphate (R00299, EC 2.7.1.2). Catalysed by glucokinase: FFV09_06115, FFV09_11330.
  D-Gluconic acid <=> 6-Phospho-D-gluconate. ATP + D-Gluconic acid <=> ADP + 6-Phospho-D-gluconate (R01737, EC 2.7.1.12). Catalysed by gluconokinase: FFV09_08665, gntK (FFV09_15515).
  D-Glucose 6-phosphate <=> D-Fructose 6-phosphate (R00771, EC 5.3.1.9). Catalysed by glucose-6-phosphate isomerase: FFV09_17180.
  1D-myo-Inositol 3-phosphate <=> myo-Inositol. 1D-myo-Inositol 3-phosphate + H2O <=> myo-Inositol + Orthophosphate (R01187, EC 3.1.3.25). Catalysed by myo-inositol-1(or 4)-monophosphatase: FFV09_14030.
  myo-Inositol <=> 2,4,6/3,5-Pentahydroxycyclohexanone. myo-Inositol + NAD+ <=> 2,4,6/3,5-Pentahydroxycyclohexanone + NADH + H+ (R01183, EC 1.1.1.18). Catalysed by myo-inositol 2-dehydrogenase / D-chiro-inositol 1-dehydrogenase: FFV09_05820.
  Starch <=> D-Glucose 1-phosphate. Starch + Orthophosphate <=> Amylose + D-Glucose 1-phosphate (R02111, EC 2.4.1.1). Catalysed by glycogen phosphorylase: FFV09_06155.
  Starch <=> Maltose + Dextrin. Starch <=> Dextrin + Maltose (R02112, EC 3.2.1.1, 3.2.1.133). Catalysed by alpha-amylase: FFV09_09090; cyclomaltodextrinase / maltogenic alpha-amylase / neopullulanase: FFV09_13190, FFV09_22485.
  Maltodextrin <=> Maltose. Maltodextrin + H2O <=> Maltose (R11262, EC 3.2.1.1, 3.2.1.133). Catalysed by alpha-amylase: FFV09_09090; cyclomaltodextrinase / maltogenic alpha-amylase / neopullulanase: FFV09_13190, FFV09_22485.
  alpha,alpha-Trehalose <=> D-Glucose. alpha,alpha-Trehalose + Orthophosphate <=> D-Glucose + beta-D-Glucose 1-phosphate (R02727, EC 2.4.1.64). Catalysed by alpha,alpha-trehalose phosphorylase: pgmB (FFV09_13400).
  L-Homoserine <=> O-Succinyl-L-homoserine. Succinyl-CoA + L-Homoserine <=> CoA + O-Succinyl-L-homoserine (R01777, EC 2.3.1.46). Catalysed by homoserine O-acetyltransferase/O-succinyltransferase: FFV09_14480; homoserine O-succinyltransferase/O-acetyltransferase: metA (FFV09_17660).
  O-Succinyl-L-homoserine <=> Succinate + L-Cystathionine. O-Succinyl-L-homoserine + L-Cysteine <=> L-Cystathionine + Succinate (R03260, EC 2.5.1.48). Catalysed by cystathionine gamma-synthase: FFV09_17665.
  Succinate <=> Succinyl-CoA. ATP + Succinate + CoA <=> ADP + Orthophosphate + Succinyl-CoA (R00405, EC 6.2.1.5). Catalysed by succinyl-CoA synthetase alpha subunit: sucD (FFV09_19500); succinyl-CoA synthetase beta subunit: sucC (FFV09_19495).
  Succinate <=> Fumarate. Quinone + Succinate <=> Hydroquinone + Fumarate (R02164, EC 1.3.5.1). Catalysed by succinate dehydrogenase flavoprotein subunit: sdhA (FFV09_06355); succinate dehydrogenase iron-sulfur subunit: sdhB (FFV09_06350); succinate dehydrogenase cytochrome b subunit: FFV09_06360.
  L-Threonine <=> Glycine. L-Threonine <=> Glycine + Acetaldehyde (R00751, EC 4.1.2.48). Catalysed by threonine aldolase: FFV09_09985.
  L-Threonine <=> 2-Oxobutanoate. L-Threonine <=> 2-Oxobutanoate + Ammonia (R00996, EC 4.3.1.19). Catalysed by threonine dehydratase: ilvA.
  Fe-coproporphyrin III <=> Coproporphyrin III. Fe-coproporphyrin III + 2 H+ <=> Coproporphyrin III + Fe2+ (R11329, EC 4.99.1.9). Catalysed by protoporphyrin/coproporphyrin ferrochelatase: FFV09_18325.
  Aminofructose 6-phosphate <=> Iminoerythrose 4-phosphate. Aminofructose 6-phosphate + D-Ribose 5-phosphate <=> Iminoerythrose 4-phosphate + Sedoheptulose 7-phosphate (R06590, EC 2.2.1.1). Catalysed by transketolase: tkt.
  4,4'-Diaponeurosporene <=> 4,4'-Diaponeurosporenic acid. 4,4'-Diaponeurosporene + 3 Reduced acceptor + 3 Oxygen <=> 4,4'-Diaponeurosporenic acid + 3 Acceptor + 4 H2O (R07654). Catalysed by diapolycopene oxygenase: crtI.
  4,4'-Diaponeurosporene <=> 4,4'-Diapolycopene. 4,4'-Diaponeurosporene + FAD <=> 4,4'-Diapolycopene + FADH2 (R09746, EC 1.3.8.2). Catalysed by 4,4'-diapophytoene desaturase: crtI.
  4,4'-Diapolycopene <=> 4,4'-Diapolycopenedial. 4,4'-Diapolycopene + 4 Reduced acceptor + 4 Oxygen <=> 4,4'-Diapolycopenedial + 4 Acceptor + 6 H2O (R09671, EC 1.14.99.44). Catalysed by diapolycopene oxygenase: crtI.
  AMP <=> ADP. ATP + AMP <=> 2 ADP (R00127, EC 2.7.4.3). Catalysed by adenylate kinase: FFV09_07595.
  IMP <=> 1-(5'-Phosphoribosyl)-5-formamido-4-imidazolecarboxamide. IMP + H2O <=> 1-(5'-Phosphoribosyl)-5-formamido-4-imidazolecarboxamide (R01127, EC 3.5.4.10). Catalysed by phosphoribosylaminoimidazolecarboxamide formyltransferase / IMP cyclohydrolase: purH (FFV09_14270).
  IMP <=> Xanthosine 5'-phosphate. IMP + NAD+ + H2O <=> Xanthosine 5'-phosphate + NADH + H+ (R01130, EC 1.1.1.205). Catalysed by IMP dehydrogenase: guaB (FFV09_11020).
  Xanthosine 5'-phosphate <=> Xanthine. Xanthosine 5'-phosphate + Diphosphate <=> Xanthine + 5-Phospho-alpha-D-ribose 1-diphosphate (R02142, EC 2.4.2.22, 2.4.2.8). Catalysed by hypoxanthine phosphoribosyltransferase: hpt (FFV09_10860); xanthine phosphoribosyltransferase: FFV09_13725, FFV09_18720.
  Xanthosine 5'-phosphate <=> Xanthosine. Xanthosine 5'-phosphate + H2O <=> Xanthosine + Orthophosphate (R02719, EC 3.1.3.5). Catalysed by 5'-nucleotidase: FFV09_20655.
  Xanthosine <=> Xanthine. Xanthosine + Orthophosphate <=> Xanthine + alpha-D-Ribose 1-phosphate (R02297, EC 2.4.2.1). Catalysed by purine-nucleoside phosphorylase: FFV09_01035, FFV09_12965; purine-nucleoside phosphorylase: deoD (FFV09_04265).
  L-Asparagine <=> L-Aspartate. L-Asparagine + H2O <=> L-Aspartate + Ammonia (R00485, EC 3.5.1.1). Catalysed by L-asparaginase: FFV09_04155.
  Sulfate <=> Adenylyl sulfate. ATP + Sulfate <=> Diphosphate + Adenylyl sulfate (R00529, EC 2.7.7.4). Catalysed by sulfate adenylyltransferase: sat (FFV09_07525).
  (S)-Lactate <=> Pyruvate. (S)-Lactate + NAD+ <=> Pyruvate + NADH + H+ (R00703, EC 1.1.1.27). Catalysed by L-lactate dehydrogenase: FFV09_13330, FFV09_22120.
  Ethanol <=> Acetaldehyde. Ethanol + NADP+ <=> Acetaldehyde + NADPH + H+ (R00746, EC 1.1.1.2). Catalysed by alcohol dehydrogenase (NADP+): FFV09_07380.
  Ethanol <=> Acetaldehyde. Ethanol + NAD+ <=> Acetaldehyde + NADH + H+ (R00754, EC 1.1.1.1). Catalysed by S-(hydroxymethyl)glutathione dehydrogenase / alcohol dehydrogenase: FFV09_22030; acetaldehyde dehydrogenase / alcohol dehydrogenase: adhE (FFV09_01340).
  5-Phosphoribosylamine <=> 5-Phospho-alpha-D-ribose 1-diphosphate. 5-Phosphoribosylamine + Diphosphate + L-Glutamate <=> L-Glutamine + 5-Phospho-alpha-D-ribose 1-diphosphate + H2O (R01072, EC 2.4.2.14). Catalysed by amidophosphoribosyltransferase: FFV09_14250.
  L-Leucine <=> 4-Methyl-2-oxopentanoate. L-Leucine + 2-Oxoglutarate <=> 4-Methyl-2-oxopentanoate + L-Glutamate (R01090, EC 2.6.1.42). Catalysed by branched-chain amino acid aminotransferase: FFV09_11380.
  Butanoyl-CoA <=> Crotonoyl-CoA. Butanoyl-CoA + NAD+ <=> Crotonoyl-CoA + NADH + H+ (R01171, EC 1.3.1.44). Catalysed by enoyl-[acyl-carrier protein] reductase / trans-2-enoyl-CoA reductase (NAD+): FFV09_04460.
  alpha-D-Glucose <=> beta-D-Glucose (R01602, EC 5.1.3.3). Catalysed by aldose 1-epimerase: FFV09_20220.
  beta-D-Glucose <=> beta-D-Glucose 6-phosphate. ATP + beta-D-Glucose <=> ADP + beta-D-Glucose 6-phosphate (R01600, EC 2.7.1.2). Catalysed by glucokinase: FFV09_06115, FFV09_11330.
  Apo-[acyl-carrier protein] <=> Acyl-carrier protein. CoA + Apo-[acyl-carrier protein] <=> Adenosine 3',5'-bisphosphate + Acyl-carrier protein (R01625, EC 2.7.8.7). Catalysed by holo-[acyl-carrier protein] synthase: acpS (FFV09_13945).
  alpha-D-Glucose <=> alpha-D-Glucose 6-phosphate. ATP + alpha-D-Glucose <=> ADP + alpha-D-Glucose 6-phosphate (R01786, EC 2.7.1.2). Catalysed by glucokinase: FFV09_06115, FFV09_11330.
  N-Acetylornithine <=> N-Acetyl-L-glutamate 5-semialdehyde. N-Acetylornithine + 2-Oxoglutarate <=> N-Acetyl-L-glutamate 5-semialdehyde + L-Glutamate (R02283, EC 2.6.1.11). Catalysed by acetylornithine/N-succinyldiaminopimelate aminotransferase: FFV09_08200.
  Bilirubin beta-diglucuronide <=> D-Urobilinogen. Bilirubin beta-diglucuronide + 2 H2O + 3 Reduced acceptor <=> D-Urobilinogen + 2 D-Glucuronate + 3 Acceptor (R04979, EC 3.2.1.31). Catalysed by beta-glucuronidase: FFV09_21090.
  Prunasin <=> Mandelonitrile. Prunasin + H2O <=> Mandelonitrile + D-Glucose (R02558, EC 3.2.1.21). Catalysed by beta-glucosidase: FFV09_02190, FFV09_04555, FFV09_09975, FFV09_10965, FFV09_11560, FFV09_15375, FFV09_17155, FFV09_19170; beta-glucosidase: FFV09_07225.
  (R,R)-Butane-2,3-diol <=> (R)-Acetoin. (R,R)-Butane-2,3-diol + NAD+ <=> (R)-Acetoin + NADH + H+ (R02946, EC 1.1.1.4). Catalysed by (R,R)-butanediol dehydrogenase / meso-butanediol dehydrogenase / diacetyl reductase: FFV09_20725.
  Prunasin <=> Amygdalin. Prunasin + D-Glucose <=> Amygdalin + H2O (R02985, EC 3.2.1.21). Catalysed by beta-glucosidase: FFV09_02190, FFV09_04555, FFV09_09975, FFV09_10965, FFV09_11560, FFV09_15375, FFV09_17155, FFV09_19170; beta-glucosidase: FFV09_07225.
  Links (S)-2-Methylbutanoyl-CoA and CoA. (S)-2-Methylbutanoyl-CoA + Enzyme N6-(dihydrolipoyl)lysine <=> CoA + [Dihydrolipoyllysine-residue (2-methylpropanoyl)transferase] S-(2-methylbutanoyl)dihydrolipoyllysine (R03174, EC 2.3.1.168). Catalysed by 2-oxoisovalerate dehydrogenase E2 component (dihydrolipoyl transacylase): FFV09_01065.
  5-Phosphoribosylamine <=> 5'-Phosphoribosylglycinamide. ATP + 5-Phosphoribosylamine + Glycine <=> ADP + Orthophosphate + 5'-Phosphoribosylglycinamide (R04144, EC 6.3.4.13). Catalysed by phosphoribosylamine---glycine ligase: purD (FFV09_14275).
  5'-Phosphoribosylglycinamide <=> 5'-Phosphoribosyl-N-formylglycinamide. 10-Formyltetrahydrofolate + 5'-Phosphoribosylglycinamide <=> Tetrahydrofolate + 5'-Phosphoribosyl-N-formylglycinamide (R04325, EC 2.1.2.2). Catalysed by phosphoribosylglycinamide formyltransferase 1: FFV09_14260.
  5'-Phosphoribosyl-N-formylglycinamide <=> 2-(Formamido)-N1-(5'-phosphoribosyl)acetamidine. ATP + 5'-Phosphoribosyl-N-formylglycinamide + L-Glutamine + H2O <=> ADP + Orthophosphate + 2-(Formamido)-N1-(5'-phosphoribosyl)acetamidine + L-Glutamate (R04463, EC 6.3.5.3). Catalysed by phosphoribosylformylglycinamidine synthase subunit PurS: purS (FFV09_14235); phosphoribosylformylglycinamidine synthase subunit PurQ / glutaminase: purQ; phosphoribosylformylglycinamidine synthase subunit PurL: purL (FFV09_14245).
  2-(Formamido)-N1-(5'-phosphoribosyl)acetamidine <=> Aminoimidazole ribotide. ATP + 2-(Formamido)-N1-(5'-phosphoribosyl)acetamidine <=> ADP + Orthophosphate + Aminoimidazole ribotide (R04208, EC 6.3.3.1). Catalysed by phosphoribosylformylglycinamidine cyclo-ligase: FFV09_14255.
  Aminoimidazole ribotide <=> 5-Carboxyamino-1-(5-phospho-D-ribosyl)imidazole. ATP + Aminoimidazole ribotide + HCO3- <=> ADP + Orthophosphate + 5-Carboxyamino-1-(5-phospho-D-ribosyl)imidazole (R07404, EC 6.3.4.18). Catalysed by 5-(carboxyamino)imidazole ribonucleotide synthase: purK (FFV09_14220).
  5-Carboxyamino-1-(5-phospho-D-ribosyl)imidazole <=> 1-(5-Phospho-D-ribosyl)-5-amino-4-imidazolecarboxylate (R07405, EC 5.4.99.18). Catalysed by 5-(carboxyamino)imidazole ribonucleotide mutase: purE (FFV09_14215).
  1-(5-Phospho-D-ribosyl)-5-amino-4-imidazolecarboxylate <=> 1-(5'-Phosphoribosyl)-5-amino-4-(N-succinocarboxamide)-imidazole. ATP + 1-(5-Phospho-D-ribosyl)-5-amino-4-imidazolecarboxylate + L-Aspartate <=> ADP + Orthophosphate + 1-(5'-Phosphoribosyl)-5-amino-4-(N-succinocarboxamide)-imidazole (R04591, EC 6.3.2.6). Catalysed by phosphoribosylaminoimidazole-succinocarboxamide synthase: FFV09_14230.
  1-(5'-Phosphoribosyl)-5-amino-4-(N-succinocarboxamide)-imidazole <=> 1-(5'-Phosphoribosyl)-5-amino-4-imidazolecarboxamide. 1-(5'-Phosphoribosyl)-5-amino-4-(N-succinocarboxamide)-imidazole <=> Fumarate + 1-(5'-Phosphoribosyl)-5-amino-4-imidazolecarboxamide (R04559, EC 4.3.2.2). Catalysed by adenylosuccinate lyase: purB (FFV09_14225).
  1-(5'-Phosphoribosyl)-5-amino-4-imidazolecarboxamide <=> 1-(5'-Phosphoribosyl)-5-formamido-4-imidazolecarboxamide. 10-Formyltetrahydrofolate + 1-(5'-Phosphoribosyl)-5-amino-4-imidazolecarboxamide <=> Tetrahydrofolate + 1-(5'-Phosphoribosyl)-5-formamido-4-imidazolecarboxamide (R04560, EC 2.1.2.3). Catalysed by phosphoribosylaminoimidazolecarboxamide formyltransferase / IMP cyclohydrolase: purH.
  5'-Phosphoribosylglycinamide <=> 5'-Phosphoribosyl-N-formylglycinamide. Formate + ATP + 5'-Phosphoribosylglycinamide <=> ADP + Orthophosphate + 5'-Phosphoribosyl-N-formylglycinamide (R06974, EC 6.3.1.21). Catalysed by phosphoribosylglycinamide formyltransferase 2: purT (FFV09_00365).
  2-Octaprenyl-6-methoxy-1,4-benzoquinone <=> 2-Octaprenyl-3-methyl-6-methoxy-1,4-benzoquinone. 2-Octaprenyl-6-methoxy-1,4-benzoquinone + S-Adenosyl-L-methionine <=> 2-Octaprenyl-3-methyl-6-methoxy-1,4-benzoquinone + S-Adenosyl-L-homocysteine (R04990). Catalysed by demethylmenaquinone methyltransferase / 2-methoxy-6-polyprenyl-1,4-benzoquinol methylase: FFV09_00765.
  meso-2,3-Butanediol <=> (S)-Acetoin. meso-2,3-Butanediol + NAD+ <=> (S)-Acetoin + NADH + H+ (R10504, EC 1.1.1.-). Catalysed by (R,R)-butanediol dehydrogenase / meso-butanediol dehydrogenase / diacetyl reductase: FFV09_20725.
  Links Sinigrin and Sinigrin-6-phosphate. Sinigrin + Protein N(pi)-phospho-L-histidine <=> Sinigrin-6-phosphate + Protein histidine (R13791, EC 2.7.1.-). Catalysed by beta-glucoside PTS system EIICBA component: FFV09_06100, FFV09_06510, FFV09_16305, FFV09_16810, FFV09_18175, FFV09_18855.
  UDP-glucose <=> D-Glucose 1-phosphate. UTP + D-Glucose 1-phosphate <=> Diphosphate + UDP-glucose (R00289, EC 2.7.7.9). Catalysed by UTP--glucose-1-phosphate uridylyltransferase: galU (FFV09_07950), galU (FFV09_20140).
  D-Fructose <=> D-Fructose 6-phosphate. ATP + D-Fructose <=> ADP + D-Fructose 6-phosphate (R00760, EC 2.7.1.4). Catalysed by fructokinase: FFV09_15480, FFV09_16165, FFV09_17540.
  Sucrose <=> D-Fructose. Sucrose + H2O <=> D-Fructose + D-Glucose (R00801, EC 3.2.1.20, 3.2.1.26). Catalysed by alpha-glucosidase: FFV09_13675, FFV09_16835; beta-fructofuranosidase: FFV09_02440, FFV09_05230, FFV09_17545.
  UDP-glucose <=> alpha,alpha'-Trehalose 6-phosphate. UDP-glucose + alpha-D-Glucose 6-phosphate <=> UDP + alpha,alpha'-Trehalose 6-phosphate (R02737, EC 2.4.1.15). Catalysed by trehalose 6-phosphate synthase/phosphatase: FFV09_05280.
  alpha,alpha'-Trehalose 6-phosphate <=> alpha,alpha-Trehalose. alpha,alpha'-Trehalose 6-phosphate + H2O <=> alpha,alpha-Trehalose + Orthophosphate (R02778, EC 3.1.3.12). Catalysed by trehalose 6-phosphate synthase/phosphatase: FFV09_05280.
  (S)-3-Methyl-2-oxopentanoic acid + Enzyme N6-(lipoyl)lysine <=> [Dihydrolipoyllysine-residue (2-methylpropanoyl)transferase] S-(2-methylbutanoyl)dihydrolipoyllysine + CO2 (R04225, EC 1.2.4.4). Catalysed by 2-oxoisovalerate dehydrogenase E1 component subunit alpha: FFV09_01075; 2-oxoisovalerate dehydrogenase E1 component subunit beta: FFV09_01070.
  Enzyme N6-(dihydrolipoyl)lysine + NAD+ <=> Enzyme N6-(lipoyl)lysine + NADH + H+ (R07618, EC 1.8.1.4). Catalysed by dihydrolipoyl dehydrogenase: lpdA.
  Sinigrin-6-phosphate + H2O <=> Allyl isothiocyanate + Sulfate + D-Glucose 6-phosphate (R13792, EC 3.2.1.86). Catalysed by 6-phospho-beta-glucosidase: FFV09_06505, FFV09_13355, ascB (FFV09_16310), FFV09_16815, FFV09_18170.

Other genes on the map:
  plsX (FFV09_19365): phosphate acyltransferase PlsX [K03621; EC 2.3.1.274]
  aguB (FFV09_22405): N-carbamoylputrescine amidase [K12251; EC 3.5.1.53]

Modules complete in this genome:
  Lysine biosynthesis, DAP aminotransferase pathway, aspartate => lysine (M00527)
  Valine/isoleucine biosynthesis, pyruvate => valine / 2-oxobutanoate => isoleucine (M00019)
  Cysteine biosynthesis, serine => cysteine (M00021)
  Shikimate pathway, phosphoenolpyruvate + erythrose-4P => chorismate (M00022)
  Tryptophan biosynthesis, chorismate => tryptophan (M00023)
  Riboflavin biosynthesis, plants and bacteria, GTP => riboflavin/FMN/FAD (M00125)
  C10-C20 isoprenoid biosynthesis, bacteria (M00364)
  Histidine biosynthesis, PRPP => histidine (M00026)
  Pantothenate biosynthesis, valine/L-aspartate => pantothenate (M00119)
  Threonine biosynthesis, aspartate => homoserine => threonine (M00018)
  Heme biosynthesis, plants and bacteria, glutamate => heme (M00121)
  C5 isoprenoid biosynthesis, non-mevalonate pathway (M00096)
  Leucine biosynthesis, 2-oxoisovalerate => 2-oxoisocaproate (M00432)
  dTDP-L-Rha biosynthesis, Glc-1P => dTDP-L-Rha (M00793)
